Pathway: Biosynthesis of amino acids - Paenibacillus xylanexedens
KEGG pathway pxl01230
Organism: Paenibacillus xylanexedens (Prokaryotes > Bacteria > Bacilli > Paenibacillus)
The steps and any description are KEGG's general ones. This genome's genes are matched to them by orthology.
Class: Pathway map

This map presents a modular architecture of the biosynthesis pathways of twenty amino acids, which may be viewed as consisting of the core part and its extensions. The core part is the KEGG module for conversion of three-carbon compounds from glyceraldehyde-3P to pyruvate, together with the pathways around serine and glycine. This KEGG module is the most conserved one in the KEGG MODULE database and is found in almost all the completely sequenced genomes. The extensions are the pathways containing the reaction modules RM001, RM033, RM032, and RM002 for biosynthesis of branched-chain amino acids (left) and basic amino acids (bottom), and the pathways for biosynthesis of histidine and aromatic amino acids (top right). It is interesting to note that the so-called essential amino acids that cannot be synthesized in human and other organisms generally appear in these extensions. Furthermore, the bottom extension of basic amino acids appears to be most divergent containing multiple pathways for lysine biosynthesis and multiple gene sets for arginine biosynthesis.

## Valine/isoleucine biosynthesis, pyruvate => valine / 2-oxobutanoate => isoleucine (module M00019, complete in this genome)
Step 1: Pyruvate => (S)-2-Acetolactate. (S)-2-Acetolactate + CO2 <=> 2 Pyruvate (R00226, EC 2.2.1.6). Catalysed by acetolactate synthase I/II/III large subunit: BS614_12685, BS614_13360; acetolactate synthase I/III small subunit: BS614_12690.
Step 2: (S)-2-Acetolactate <=> 3-Hydroxy-3-methyl-2-oxobutanoic acid (R05071, EC 1.1.1.86). Catalysed by ketol-acid reductoisomerase: BS614_12695.
Step 3: 3-Hydroxy-3-methyl-2-oxobutanoic acid => (R)-2,3-Dihydroxy-3-methylbutanoate. (R)-2,3-Dihydroxy-3-methylbutanoate + NADP+ <=> 3-Hydroxy-3-methyl-2-oxobutanoic acid + NADPH + H+ (R04440, EC 1.1.1.86). Catalysed by ketol-acid reductoisomerase: BS614_12695.
* Alternative to steps 2-3: (S)-2-Acetolactate => (R)-2,3-Dihydroxy-3-methylbutanoate. (R)-2,3-Dihydroxy-3-methylbutanoate + NADP+ <=> (S)-2-Acetolactate + NADPH + H+ (R04439, EC 1.1.1.86). Catalysed by ketol-acid reductoisomerase: BS614_12695.
Step 4: (R)-2,3-Dihydroxy-3-methylbutanoate => 3-Methyl-2-oxobutanoic acid. (R)-2,3-Dihydroxy-3-methylbutanoate <=> 3-Methyl-2-oxobutanoic acid + H2O (R04441, EC 4.2.1.9). Catalysed by dihydroxy-acid dehydratase: BS614_26895.
Step 5: 3-Methyl-2-oxobutanoic acid <=> L-Valine. L-Valine + 2-Oxoglutarate <=> 3-Methyl-2-oxobutanoic acid + L-Glutamate (R01214, EC 2.6.1.42). Catalysed by branched-chain amino acid aminotransferase: BS614_27240.
Step 6: New starting compound: 2-Oxobutanoate => (S)-2-Aceto-2-hydroxybutanoate. Pyruvate + 2-Oxobutanoate <=> (S)-2-Aceto-2-hydroxybutanoate + CO2 (R08648, EC 2.2.1.6). Catalysed by acetolactate synthase I/II/III large subunit: BS614_12685, BS614_13360; acetolactate synthase I/III small subunit: BS614_12690.
Step 7: (S)-2-Aceto-2-hydroxybutanoate <=> (R)-3-Hydroxy-3-methyl-2-oxopentanoate (R05069, EC 1.1.1.86). Catalysed by ketol-acid reductoisomerase: BS614_12695.
Step 8: (R)-3-Hydroxy-3-methyl-2-oxopentanoate => (R)-2,3-Dihydroxy-3-methylpentanoate. (R)-2,3-Dihydroxy-3-methylpentanoate + NADP+ <=> (R)-3-Hydroxy-3-methyl-2-oxopentanoate + NADPH + H+ (R05068, EC 1.1.1.86). Catalysed by ketol-acid reductoisomerase: BS614_12695.
Step 9: (R)-2,3-Dihydroxy-3-methylpentanoate => (S)-3-Methyl-2-oxopentanoic acid. (R)-2,3-Dihydroxy-3-methylpentanoate <=> (S)-3-Methyl-2-oxopentanoic acid + H2O (R05070, EC 4.2.1.9). Catalysed by dihydroxy-acid dehydratase: BS614_26895.
Step 10: (S)-3-Methyl-2-oxopentanoic acid <=> L-Isoleucine. L-Isoleucine + 2-Oxoglutarate <=> (S)-3-Methyl-2-oxopentanoic acid + L-Glutamate (R02199, EC 2.6.1.42). Catalysed by branched-chain amino acid aminotransferase: BS614_27240.

## Methionine biosynthesis, aspartate => homoserine => methionine (module M00017, complete in this genome)
Step 1: L-Aspartate => 4-Phospho-L-aspartate. ATP + L-Aspartate <=> ADP + 4-Phospho-L-aspartate (R00480, EC 2.7.2.4). Catalysed by aspartate kinase: BS614_15295, BS614_23140.
Step 2: 4-Phospho-L-aspartate => L-Aspartate 4-semialdehyde. L-Aspartate 4-semialdehyde + Orthophosphate + NADP+ <=> 4-Phospho-L-aspartate + NADPH + H+ (R02291, EC 1.2.1.11). Catalysed by aspartate-semialdehyde dehydrogenase: BS614_17440.
Step 3: L-Aspartate 4-semialdehyde => L-Homoserine. L-Homoserine + NAD+ <=> L-Aspartate 4-semialdehyde + NADH + H+ (R01773, EC 1.1.1.3). Catalysed by homoserine dehydrogenase: BS614_27260. Alternatively: L-Homoserine + NADP+ <=> L-Aspartate 4-semialdehyde + NADPH + H+ (R01775, EC 1.1.1.3). Catalysed by homoserine dehydrogenase: BS614_27260.
Step 4: L-Homoserine => O-Succinyl-L-homoserine. Succinyl-CoA + L-Homoserine <=> CoA + O-Succinyl-L-homoserine (R01777, EC 2.3.1.46). Catalysed by homoserine O-acetyltransferase/O-succinyltransferase: BS614_18925, BS614_19945; homoserine O-succinyltransferase/O-acetyltransferase: BS614_12900.
Step 5: O-Succinyl-L-homoserine => L-Cystathionine. O-Succinyl-L-homoserine + L-Cysteine <=> L-Cystathionine + Succinate (R03260, EC 2.5.1.48). Catalysed by cystathionine gamma-synthase: BS614_12905.
Step 6: From the product of step 3: L-Homoserine => O-Phospho-L-homoserine. ATP + L-Homoserine <=> ADP + O-Phospho-L-homoserine (R01771, EC 2.7.1.39). Catalysed by homoserine kinase: BS614_27250.
Step 7: O-Phospho-L-homoserine => L-Cystathionine. Reaction R13363. No gene is listed for this step.
Step 8: L-Cystathionine => L-Homocysteine. L-Cystathionine + H2O <=> L-Homocysteine + Ammonia + Pyruvate (R01286, EC 4.4.1.13). Catalysed by cysteine-S-conjugate beta-lyase: BS614_12910; cysteine-S-conjugate beta-lyase: BS614_09450, BS614_24170.
Step 9: L-Homocysteine => L-Methionine. 5-Methyltetrahydrofolate + L-Homocysteine <=> Tetrahydrofolate + L-Methionine (R00946, EC 2.1.1.13). Catalysed by 5-methyltetrahydrofolate--homocysteine methyltransferase: BS614_21345; methionine synthase / methylenetetrahydrofolate reductase (NADH): BS614_23715. Alternatively: 5-Methyltetrahydropteroyltri-L-glutamate + L-Homocysteine <=> Tetrahydropteroyltri-L-glutamate + L-Methionine (R04405, EC 2.1.1.14). Catalysed by 5-methyltetrahydropteroyltriglutamate--homocysteine methyltransferase: BS614_18220.

## Lysine biosynthesis, DAP aminotransferase pathway, aspartate => lysine (module M00527, complete in this genome)
Step 1: L-Aspartate => 4-Phospho-L-aspartate. Reaction R00480 (BS614_15295, BS614_23140), as in step 1 of module M00017.
Step 2: 4-Phospho-L-aspartate => L-Aspartate 4-semialdehyde. Reaction R02291 (BS614_17440), as in step 2 of module M00017.
Step 3: L-Aspartate 4-semialdehyde => (2S,4S)-4-Hydroxy-2,3,4,5-tetrahydrodipicolinate. L-Aspartate 4-semialdehyde + Pyruvate <=> (2S,4S)-4-Hydroxy-2,3,4,5-tetrahydrodipicolinate + H2O (R10147, EC 4.3.3.7). Catalysed by 4-hydroxy-tetrahydrodipicolinate synthase: BS614_15300.
Step 4: (2S,4S)-4-Hydroxy-2,3,4,5-tetrahydrodipicolinate => 2,3,4,5-Tetrahydrodipicolinate. 2,3,4,5-Tetrahydrodipicolinate + NAD+ + H2O <=> (2S,4S)-4-Hydroxy-2,3,4,5-tetrahydrodipicolinate + NADH + H+ (R04198, EC 1.17.1.8). Catalysed by 4-hydroxy-tetrahydrodipicolinate reductase: BS614_22405. Alternatively: 2,3,4,5-Tetrahydrodipicolinate + NADP+ + H2O <=> (2S,4S)-4-Hydroxy-2,3,4,5-tetrahydrodipicolinate + NADPH + H+ (R04199, EC 1.17.1.8). Catalysed by 4-hydroxy-tetrahydrodipicolinate reductase: BS614_22405.
Step 5: 2,3,4,5-Tetrahydrodipicolinate => LL-2,6-Diaminoheptanedioate. LL-2,6-Diaminoheptanedioate + 2-Oxoglutarate <=> 2,3,4,5-Tetrahydrodipicolinate + L-Glutamate + H2O (R07613, EC 2.6.1.83). Catalysed by LL-diaminopimelate aminotransferase: BS614_24350, BS614_25530.
Step 6: LL-2,6-Diaminoheptanedioate <=> meso-2,6-Diaminoheptanedioate (R02735, EC 5.1.1.7). Catalysed by diaminopimelate epimerase: BS614_23720.
Step 7: meso-2,6-Diaminoheptanedioate => L-Lysine. meso-2,6-Diaminoheptanedioate <=> L-Lysine + CO2 (R00451, EC 4.1.1.20). Catalysed by diaminopimelate decarboxylase: BS614_06270, BS614_22840.

## Histidine biosynthesis, PRPP => histidine (module M00026, complete in this genome)
Step 1: 5-Phospho-alpha-D-ribose 1-diphosphate => 1-(5-Phospho-D-ribosyl)-ATP. 1-(5-Phospho-D-ribosyl)-ATP + Diphosphate <=> ATP + 5-Phospho-alpha-D-ribose 1-diphosphate (R01071, EC 2.4.2.17). Catalysed by ATP phosphoribosyltransferase: BS614_03790; ATP phosphoribosyltransferase regulatory subunit: BS614_03785.
Step 2: 1-(5-Phospho-D-ribosyl)-ATP => Phosphoribosyl-AMP. 1-(5-Phospho-D-ribosyl)-ATP + H2O <=> Phosphoribosyl-AMP + Diphosphate (R04035, EC 3.6.1.31). Catalysed by phosphoribosyl-AMP cyclohydrolase / phosphoribosyl-ATP pyrophosphohydrolase: BS614_03820.
Step 3: Phosphoribosyl-AMP => 5-(5-Phospho-D-ribosylaminoformimino)-1-(5-phosphoribosyl)-imidazole-4-carboxamide. Phosphoribosyl-AMP + H2O <=> 5-(5-Phospho-D-ribosylaminoformimino)-1-(5-phosphoribosyl)-imidazole-4-carboxamide (R04037, EC 3.5.4.19). Catalysed by phosphoribosyl-AMP cyclohydrolase / phosphoribosyl-ATP pyrophosphohydrolase: BS614_03820.
Step 4: 5-(5-Phospho-D-ribosylaminoformimino)-1-(5-phosphoribosyl)-imidazole-4-carboxamide <=> N-(5'-Phospho-D-1'-ribulosylformimino)-5-amino-1-(5''-phospho-D-ribosyl)-4-imidazolecarboxamide (R04640, EC 5.3.1.16). Catalysed by phosphoribosylformimino-5-aminoimidazole carboxamide ribotide isomerase: BS614_03810.
Step 5: N-(5'-Phospho-D-1'-ribulosylformimino)-5-amino-1-(5''-phospho-D-ribosyl)-4-imidazolecarboxamide => D-erythro-1-(Imidazol-4-yl)glycerol 3-phosphate. N-(5'-Phospho-D-1'-ribulosylformimino)-5-amino-1-(5''-phospho-D-ribosyl)-4-imidazolecarboxamide + L-Glutamine <=> D-erythro-1-(Imidazol-4-yl)glycerol 3-phosphate + 1-(5'-Phosphoribosyl)-5-amino-4-imidazolecarboxamide + L-Glutamate (R04558, EC 4.3.2.10). Catalysed by imidazole glycerol-phosphate synthase subunit HisF: BS614_03815; imidazole glycerol-phosphate synthase subunit HisH: BS614_03805.
Step 6: D-erythro-1-(Imidazol-4-yl)glycerol 3-phosphate => 3-(Imidazol-4-yl)-2-oxopropyl phosphate. D-erythro-1-(Imidazol-4-yl)glycerol 3-phosphate <=> 3-(Imidazol-4-yl)-2-oxopropyl phosphate + H2O (R03457, EC 4.2.1.19). Catalysed by imidazoleglycerol-phosphate dehydratase: BS614_03800.
Step 7: 3-(Imidazol-4-yl)-2-oxopropyl phosphate => L-Histidinol phosphate. L-Histidinol phosphate + 2-Oxoglutarate <=> 3-(Imidazol-4-yl)-2-oxopropyl phosphate + L-Glutamate (R03243, EC 2.6.1.9). Catalysed by histidinol-phosphate aminotransferase: BS614_22495.
Step 8: L-Histidinol phosphate => L-Histidinol. L-Histidinol phosphate + H2O <=> L-Histidinol + Orthophosphate (R03013, EC 3.1.3.15). Catalysed by histidinol-phosphatase (PHP family): BS614_03825, BS614_28080.
Step 9: L-Histidinol => L-Histidinal. L-Histidinol + NAD+ <=> L-Histidinal + NADH + H+ (R03012, EC 1.1.1.23). Catalysed by histidinol dehydrogenase: BS614_03795.
Step 10: L-Histidinal => L-Histidine. L-Histidinal + H2O + NAD+ <=> L-Histidine + NADH + H+ (R01163, EC 1.1.1.23). Catalysed by histidinol dehydrogenase: BS614_03795.

## Shikimate pathway, phosphoenolpyruvate + erythrose-4P => chorismate (module M00022, complete in this genome)
Step 1: Phosphoenolpyruvate + D-Erythrose 4-phosphate => 2-Dehydro-3-deoxy-D-arabino-heptonate 7-phosphate. Phosphoenolpyruvate + D-Erythrose 4-phosphate + H2O <=> 2-Dehydro-3-deoxy-D-arabino-heptonate 7-phosphate + Orthophosphate (R01826, EC 2.5.1.54). Catalysed by 3-deoxy-7-phosphoheptulonate synthase: BS614_13005.
Step 2: 2-Dehydro-3-deoxy-D-arabino-heptonate 7-phosphate => 3-Dehydroquinate. 2-Dehydro-3-deoxy-D-arabino-heptonate 7-phosphate <=> 3-Dehydroquinate + Orthophosphate (R03083, EC 4.2.3.4). Catalysed by 3-dehydroquinate synthase: BS614_22535.
Step 3: 3-Dehydroquinate => 3-Dehydroshikimate. 3-Dehydroquinate <=> 3-Dehydroshikimate + H2O (R03084, EC 4.2.1.10). Catalysed by 3-dehydroquinate dehydratase II: BS614_23155.
Step 4: 3-Dehydroshikimate => Shikimate. Shikimate + NADP+ <=> 3-Dehydroshikimate + NADPH + H+ (R02413, EC 1.1.1.25). Catalysed by shikimate dehydrogenase: BS614_25050.
Step 5: Shikimate => Shikimate 3-phosphate. ATP + Shikimate <=> ADP + Shikimate 3-phosphate (R02412, EC 2.7.1.71). Catalysed by shikimate kinase: BS614_23900.
Step 6: Shikimate 3-phosphate => 5-O-(1-Carboxyvinyl)-3-phosphoshikimate. Phosphoenolpyruvate + Shikimate 3-phosphate <=> Orthophosphate + 5-O-(1-Carboxyvinyl)-3-phosphoshikimate (R03460, EC 2.5.1.19). Catalysed by 3-phosphoshikimate 1-carboxyvinyltransferase: BS614_23890.
Step 7: 5-O-(1-Carboxyvinyl)-3-phosphoshikimate => Chorismate. 5-O-(1-Carboxyvinyl)-3-phosphoshikimate <=> Chorismate + Orthophosphate (R01714, EC 4.2.3.5). Catalysed by chorismate synthase: BS614_22540.

## Glycolysis, core module involving three-carbon compounds (module M00002, complete in this genome)
Step 1: Glycerone phosphate <=> D-Glyceraldehyde 3-phosphate. D-Glyceraldehyde 3-phosphate <=> Glycerone phosphate (R01015, EC 5.3.1.1). Catalysed by triosephosphate isomerase (TIM): BS614_03945.
Step 2: D-Glyceraldehyde 3-phosphate <=> 3-Phospho-D-glyceroyl phosphate. D-Glyceraldehyde 3-phosphate + Orthophosphate + NAD+ <=> 3-Phospho-D-glyceroyl phosphate + NADH + H+ (R01061, EC 1.2.1.12). Catalysed by glyceraldehyde 3-phosphate dehydrogenase (phosphorylating): BS614_03935.
Step 3: 3-Phospho-D-glyceroyl phosphate <=> 3-Phospho-D-glycerate. ATP + 3-Phospho-D-glycerate <=> ADP + 3-Phospho-D-glyceroyl phosphate (R01512, EC 2.7.2.3). Catalysed by phosphoglycerate kinase: BS614_03940.
Step 4: 3-Phospho-D-glycerate <=> 2-Phospho-D-glycerate. 2-Phospho-D-glycerate <=> 3-Phospho-D-glycerate (R01518, EC 5.4.2.11, 5.4.2.12). Catalysed by 2,3-bisphosphoglycerate-dependent phosphoglycerate mutase: BS614_11565, BS614_12535, BS614_16405, gpmA (BS614_29520); 2,3-bisphosphoglycerate-independent phosphoglycerate mutase: BS614_03950; 2,3-bisphosphoglycerate-dependent phosphoglycerate mutase: BS614_05895, BS614_11940.
Step 5: 2-Phospho-D-glycerate <=> Phosphoenolpyruvate. 2-Phospho-D-glycerate <=> Phosphoenolpyruvate + H2O (R00658, EC 4.2.1.11). Catalysed by enolase 1/2/3: BS614_03955.
Step 6: Phosphoenolpyruvate => Pyruvate. ATP + Pyruvate <=> ADP + Phosphoenolpyruvate (R00200, EC 2.7.1.40). Catalysed by pyruvate kinase: BS614_05010, BS614_13505.

## Ornithine biosynthesis, glutamate => ornithine (module M00028, complete in this genome)
Step 1: L-Glutamate => N-Acetyl-L-glutamate. Acetyl-CoA + L-Glutamate <=> CoA + N-Acetyl-L-glutamate (R00259, EC 2.3.1.1). Catalysed by amino-acid N-acetyltransferase: BS614_24905; glutamate N-acetyltransferase / amino-acid N-acetyltransferase: BS614_30680.
Step 2: N-Acetyl-L-glutamate => N-Acetyl-L-glutamate 5-phosphate. ATP + N-Acetyl-L-glutamate <=> ADP + N-Acetyl-L-glutamate 5-phosphate (R02649, EC 2.7.2.8). Catalysed by acetylglutamate kinase: BS614_30675.
Step 3: N-Acetyl-L-glutamate 5-phosphate => N-Acetyl-L-glutamate 5-semialdehyde. N-Acetyl-L-glutamate 5-semialdehyde + Orthophosphate + NADP+ <=> N-Acetyl-L-glutamate 5-phosphate + NADPH + H+ (R03443, EC 1.2.1.38). Catalysed by N-acetyl-gamma-glutamyl-phosphate reductase: BS614_30685.
Step 4: N-Acetyl-L-glutamate 5-semialdehyde => N-Acetylornithine. N-Acetylornithine + 2-Oxoglutarate <=> N-Acetyl-L-glutamate 5-semialdehyde + L-Glutamate (R02283, EC 2.6.1.11). Catalysed by acetylornithine/N-succinyldiaminopimelate aminotransferase: BS614_30670.
Step 5: N-Acetylornithine => L-Ornithine. N-Acetylornithine + L-Glutamate <=> L-Ornithine + N-Acetyl-L-glutamate (R02282, EC 2.3.1.35). Catalysed by glutamate N-acetyltransferase / amino-acid N-acetyltransferase: BS614_30680.

## Formaldehyde assimilation, ribulose monophosphate pathway (module M00345, complete in this genome)
Step 1: D-Ribulose 5-phosphate + Formaldehyde <=> D-arabino-Hex-3-ulose 6-phosphate (R05338, EC 4.1.2.43). Catalysed by 3-hexulose-6-phosphate synthase: BS614_16300.
Step 2: D-arabino-Hex-3-ulose 6-phosphate <=> D-Fructose 6-phosphate (R05339, EC 5.3.1.27). Catalysed by 6-phospho-3-hexuloisomerase: BS614_16305.
Step 3: D-Fructose 6-phosphate <=> D-Fructose 1,6-bisphosphate. ATP + D-Fructose 6-phosphate <=> ADP + D-Fructose 1,6-bisphosphate (R00756, EC 2.7.1.11). Catalysed by 6-phosphofructokinase 1: BS614_14080.
Step 4: D-Fructose 1,6-bisphosphate <=> D-Glyceraldehyde 3-phosphate. D-Fructose 1,6-bisphosphate <=> Glycerone phosphate + D-Glyceraldehyde 3-phosphate (R01068, EC 4.1.2.13). Catalysed by fructose-bisphosphate aldolase, class II: BS614_03635, BS614_05955.

## Serine biosynthesis, glycerate-3P => serine (module M00020, complete in this genome)
Step 1: 3-Phospho-D-glycerate <=> 3-Phosphonooxypyruvate. 3-Phospho-D-glycerate + NAD+ <=> 3-Phosphonooxypyruvate + NADH + H+ (R01513, EC 1.1.1.95). Catalysed by D-3-phosphoglycerate dehydrogenase / 2-oxoglutarate reductase: BS614_22720.
Step 2: 3-Phosphonooxypyruvate <=> O-Phospho-L-serine. O-Phospho-L-serine + 2-Oxoglutarate <=> 3-Phosphonooxypyruvate + L-Glutamate (R04173, EC 2.6.1.52). Catalysed by phosphoserine aminotransferase: BS614_13015.
Step 3: O-Phospho-L-serine => L-Serine. O-Phospho-L-serine + H2O <=> L-Serine + Orthophosphate (R00582, EC 3.1.3.3). Catalysed by phosphoserine phosphatase: BS614_21375.

## Citrate cycle, first carbon oxidation, oxaloacetate => 2-oxoglutarate (module M00010, complete in this genome)
Step 1: Oxaloacetate + Acetyl-CoA => Citrate. Citrate + CoA <=> Acetyl-CoA + H2O + Oxaloacetate (R00351, EC 2.3.3.5). Catalysed by 2-methylcitrate synthase: BS614_13525.
Step 2: Citrate => Isocitrate. Citrate <=> cis-Aconitate + H2O (R01325, EC 4.2.1.3). Catalysed by aconitate hydratase A / 2-methylisocitrate dehydratase: BS614_07015. Then: Isocitrate <=> cis-Aconitate + H2O (R01900, EC 4.2.1.3). Catalysed by aconitate hydratase A / 2-methylisocitrate dehydratase: BS614_07015. Alternatively: Citrate <=> Isocitrate (R01324, EC 4.2.1.3). Catalysed by aconitate hydratase A / 2-methylisocitrate dehydratase: BS614_07015.
Step 3: Isocitrate => 2-Oxoglutarate. Isocitrate + NADP+ <=> Oxalosuccinate + NADPH + H+ (R01899, EC 1.1.1.42). Catalysed by isocitrate dehydrogenase: BS614_13530. Then: Oxalosuccinate <=> 2-Oxoglutarate + CO2 (R00268, EC 1.1.1.42). Catalysed by isocitrate dehydrogenase: BS614_13530. Alternatively: Isocitrate + NADP+ <=> 2-Oxoglutarate + CO2 + NADPH + H+ (R00267, EC 1.1.1.42). Catalysed by isocitrate dehydrogenase: BS614_13530.

## Proline biosynthesis, glutamate => proline (module M00015, complete in this genome)
Step 1: L-Glutamate => L-Glutamyl 5-phosphate. ATP + L-Glutamate <=> ADP + L-Glutamyl 5-phosphate (R00239, EC 2.7.2.11). Catalysed by glutamate 5-kinase: BS614_22265.
Step 2: L-Glutamyl 5-phosphate => L-Glutamate 5-semialdehyde. L-Glutamate 5-semialdehyde + Orthophosphate + NADP+ <=> L-Glutamyl 5-phosphate + NADPH + H+ (R03313, EC 1.2.1.41). Catalysed by glutamate-5-semialdehyde dehydrogenase: BS614_22270.
Step 3: L-Glutamate 5-semialdehyde => (S)-1-Pyrroline-5-carboxylate. L-Glutamate 5-semialdehyde <=> (S)-1-Pyrroline-5-carboxylate + H2O (R03314). Non-enzymatic.
Step 4: (S)-1-Pyrroline-5-carboxylate => L-Proline. L-Proline + NADP+ <=> (S)-1-Pyrroline-5-carboxylate + NADPH + H+ (R01251, EC 1.5.1.2). Catalysed by pyrroline-5-carboxylate reductase: BS614_22275.

## Arginine biosynthesis, ornithine => arginine (module M00844, complete in this genome)
Step 1: Carbamoyl phosphate + L-Ornithine => L-Citrulline. Carbamoyl phosphate + L-Ornithine <=> Orthophosphate + L-Citrulline (R01398, EC 2.1.3.3). Catalysed by ornithine carbamoyltransferase: BS614_30665.
Step 2: L-Citrulline + L-Aspartate => N-(L-Arginino)succinate. ATP + L-Citrulline + L-Aspartate <=> AMP + Diphosphate + N-(L-Arginino)succinate (R01954, EC 6.3.4.5). Catalysed by argininosuccinate synthase: BS614_30655.
Step 3: N-(L-Arginino)succinate => L-Arginine + Fumarate. N-(L-Arginino)succinate <=> Fumarate + L-Arginine (R01086, EC 4.3.2.1). Catalysed by argininosuccinate lyase: BS614_30650.

## Cysteine biosynthesis, serine => cysteine (module M00021, complete in this genome)
Step 1: L-Serine => O-Acetyl-L-serine. L-Serine + Acetyl-CoA <=> O-Acetyl-L-serine + CoA (R00586, EC 2.3.1.30). Catalysed by serine O-acetyltransferase: BS614_30385.
Step 2: O-Acetyl-L-serine + Hydrogen sulfide => L-Cysteine. O-Acetyl-L-serine + Hydrogen sulfide <=> L-Cysteine + Acetate (R00897, EC 2.5.1.47). Catalysed by cysteine synthase: BS614_03360, BS614_23375.

## Tryptophan biosynthesis, chorismate => tryptophan (module M00023, partly present)
Step 1: Chorismate => Anthranilate. Chorismate + Ammonia <=> Anthranilate + Pyruvate + H2O (R00985, EC 4.1.3.27). Catalysed by anthranilate synthase component I: BS614_22525. Alternatively: Chorismate + L-Glutamine <=> Anthranilate + Pyruvate + L-Glutamate (R00986, EC 4.1.3.27). Catalysed by anthranilate synthase component I: BS614_22525.
Step 2: Anthranilate => N-(5-Phospho-D-ribosyl)anthranilate. N-(5-Phospho-D-ribosyl)anthranilate + Diphosphate <=> Anthranilate + 5-Phospho-alpha-D-ribose 1-diphosphate (R01073, EC 2.4.2.18). Catalysed by anthranilate phosphoribosyltransferase: BS614_01770, BS614_22520.
Step 3: N-(5-Phospho-D-ribosyl)anthranilate <=> 1-(2-Carboxyphenylamino)-1-deoxy-D-ribulose 5-phosphate (R03509, EC 5.3.1.24). Catalysed by phosphoribosylanthranilate isomerase: BS614_22510.
Step 4: 1-(2-Carboxyphenylamino)-1-deoxy-D-ribulose 5-phosphate => Indoleglycerol phosphate. 1-(2-Carboxyphenylamino)-1-deoxy-D-ribulose 5-phosphate <=> Indoleglycerol phosphate + CO2 + H2O (R03508, EC 4.1.1.48). Catalysed by indole-3-glycerol phosphate synthase: BS614_22515.
Step 5: Indoleglycerol phosphate => L-Tryptophan. L-Serine + Indoleglycerol phosphate <=> L-Tryptophan + D-Glyceraldehyde 3-phosphate + H2O (R02722, EC 4.2.1.20). Catalysed by tryptophan synthase alpha chain: BS614_22500; tryptophan synthase beta chain: BS614_22505.

## Cysteine biosynthesis, methionine => cysteine (module M00609, partly present)
Step 1: L-Methionine => S-Adenosyl-L-methionine. Orthophosphate + Diphosphate + S-Adenosyl-L-methionine <=> ATP + L-Methionine + H2O (R00177, EC 2.5.1.6). Catalysed by S-adenosylmethionine synthetase: BS614_00080.
Step 2: S-Adenosyl-L-methionine <=> S-Adenosyl-L-homocysteine (R10404, EC 2.1.1.-). Catalysed by putative AdoMet-dependent methyltransferase: BS614_00555.
Step 3: S-Adenosyl-L-homocysteine => S-Ribosyl-L-homocysteine. S-Adenosyl-L-homocysteine + H2O <=> S-Ribosyl-L-homocysteine + Adenine (R00194, EC 3.2.2.9). Catalysed by adenosylhomocysteine nucleosidase: BS614_23850.
Step 4: S-Ribosyl-L-homocysteine => L-Homocysteine. Reaction R01291. No gene is listed for this step.
Step 5: L-Homocysteine => L-Cystathionine. O-Acetyl-L-serine + L-Homocysteine <=> L-Cystathionine + Acetate (R10305, EC 2.5.1.134). Catalysed by cystathionine beta-synthase (O-acetyl-L-serine): BS614_24795.
Step 6: L-Cystathionine => L-Cysteine. L-Cystathionine + H2O <=> L-Cysteine + Ammonia + 2-Oxobutanoate (R01001, EC 4.4.1.1). Catalysed by cystathionine gamma-lyase / homocysteine desulfhydrase: BS614_24800.

## Pentose phosphate pathway, non-oxidative phase, fructose-6P => ribose-5P (module M00007, partly present)
Step 1: D-Fructose 6-phosphate + D-Glyceraldehyde 3-phosphate <=> D-Erythrose 4-phosphate + D-Xylulose 5-phosphate (R01067, EC 2.2.1.1). Catalysed by transketolase: BS614_11070.
Step 2: D-Erythrose 4-phosphate + D-Fructose 6-phosphate <=> Sedoheptulose 7-phosphate + D-Glyceraldehyde 3-phosphate. Sedoheptulose 7-phosphate + D-Glyceraldehyde 3-phosphate <=> D-Erythrose 4-phosphate + D-Fructose 6-phosphate (R08575, EC 2.2.1.2). Catalysed by transaldolase: BS614_21800, BS614_28630.
Step 3: Sedoheptulose 7-phosphate + D-Glyceraldehyde 3-phosphate <=> D-Ribose 5-phosphate + D-Xylulose 5-phosphate (R01641, EC 2.2.1.1). Catalysed by transketolase: BS614_11070.
Step 4: D-Xylulose 5-phosphate <=> D-Ribulose 5-phosphate. D-Ribulose 5-phosphate <=> D-Xylulose 5-phosphate (R01529, EC 5.1.3.1). Catalysed by ribulose-phosphate 3-epimerase: BS614_23645.
Step 5: D-Ribulose 5-phosphate <=> D-Ribose 5-phosphate. Reaction R01056. No gene is listed for this step.

## Phenylalanine biosynthesis, chorismate => phenylpyruvate => phenylalanine (module M00024, partly present)
Step 1: Chorismate <=> Prephenate (R01715, EC 5.4.99.5). Catalysed by chorismate mutase: BS614_22530; chorismate mutase: BS614_27265.
Step 2: Prephenate => Phenylpyruvate. Prephenate <=> Phenylpyruvate + H2O + CO2 (R01373, EC 4.2.1.51). Catalysed by prephenate dehydratase: BS614_27245.
Step 3: Phenylpyruvate => L-Phenylalanine. L-Phenylalanine + 2-Oxoglutarate <=> Phenylpyruvate + L-Glutamate (R00694, EC 2.6.1.9). Catalysed by histidinol-phosphate aminotransferase: BS614_22495.

## Tyrosine biosynthesis, chorismate => HPP => tyrosine (module M00025, partly present)
Step 1: Chorismate => Prephenate. Reaction R01715 (BS614_22530, BS614_27265), as in step 1 of module M00024.
Step 2: Prephenate => 3-(4-Hydroxyphenyl)pyruvate. Prephenate + NAD+ <=> 3-(4-Hydroxyphenyl)pyruvate + CO2 + NADH + H+ (R01728, EC 1.3.1.12). Catalysed by prephenate dehydrogenase: BS614_22490.
Step 3: 3-(4-Hydroxyphenyl)pyruvate => L-Tyrosine. L-Tyrosine + 2-Oxoglutarate <=> 3-(4-Hydroxyphenyl)pyruvate + L-Glutamate (R00734, EC 2.6.1.9). Catalysed by histidinol-phosphate aminotransferase: BS614_22495.

## Isoleucine biosynthesis, pyruvate => 2-oxobutanoate (module M00535, partly present)
Step 1: Pyruvate => (R)-2-Methylmalate. Reaction R07399. No gene is listed for this step.
Step 2: (R)-2-Methylmalate => 2-Methylmaleate. (R)-2-Methylmalate <=> 2-Methylmaleate + H2O (R03896, EC 4.2.1.35). Catalysed by 3-isopropylmalate/(R)-2-methylmalate dehydratase large subunit: BS614_22220; 3-isopropylmalate/(R)-2-methylmalate dehydratase small subunit: BS614_22215.
Step 3: 2-Methylmaleate => D-erythro-3-Methylmalate. 2-Methylmaleate + H2O <=> D-erythro-3-Methylmalate (R03898, EC 4.2.1.35). Catalysed by 3-isopropylmalate/(R)-2-methylmalate dehydratase large subunit: BS614_22220; 3-isopropylmalate/(R)-2-methylmalate dehydratase small subunit: BS614_22215.
Step 4: D-erythro-3-Methylmalate => 2-Oxobutanoate. 2-Oxobutanoate + CO2 + NADH + H+ <=> D-erythro-3-Methylmalate + NAD+ (R00994, EC 1.1.1.85). Catalysed by 3-isopropylmalate dehydrogenase: BS614_12710.

## Further reactions
* N-Succinyl-2-L-amino-6-oxoheptanedioate => N-Succinyl-LL-2,6-diaminoheptanedioate. N-Succinyl-LL-2,6-diaminoheptanedioate + 2-Oxoglutarate <=> N-Succinyl-2-L-amino-6-oxoheptanedioate + L-Glutamate (R04475, EC 2.6.1.17). Catalysed by acetylornithine/N-succinyldiaminopimelate aminotransferase: BS614_30670.
* L-2-Amino-6-oxoheptanedioate => meso-2,6-Diaminoheptanedioate. meso-2,6-Diaminoheptanedioate + NADP+ + H2O <=> L-2-Amino-6-oxoheptanedioate + Ammonia + NADPH + H+ (R02755, EC 1.4.1.16). Catalysed by diaminopimelate dehydrogenase: BS614_25935.
* L-Threonine => 2-Oxobutanoate. L-Threonine <=> 2-Oxobutanoate + Ammonia (R00996, EC 4.3.1.19). Catalysed by threonine dehydratase: BS614_07360.
* L-Arginine => L-Ornithine + Urea. L-Arginine + H2O <=> L-Ornithine + Urea (R00551, EC 3.5.3.1). Catalysed by arginase: BS614_05075, BS614_18250.
* O-Phospho-L-homoserine => L-Threonine. O-Phospho-L-homoserine + H2O <=> L-Threonine + Orthophosphate (R01466, EC 4.2.3.1). Catalysed by threonine synthase: BS614_27255.
* L-Arogenate => L-Phenylalanine. L-Arogenate <=> L-Phenylalanine + H2O + CO2 (R00691, EC 4.2.1.51). Catalysed by prephenate dehydratase: BS614_27245.
* D-Ribose 5-phosphate => 5-Phospho-alpha-D-ribose 1-diphosphate. ATP + D-Ribose 5-phosphate <=> AMP + 5-Phospho-alpha-D-ribose 1-diphosphate (R01049, EC 2.7.6.1). Catalysed by ribose-phosphate pyrophosphokinase: BS614_03225, BS614_03830.
* L-Aspartate 4-semialdehyde => L-2,4-Diaminobutanoate. L-Glutamate + L-Aspartate 4-semialdehyde <=> 2-Oxoglutarate + L-2,4-Diaminobutanoate (R06977, EC 2.6.1.76). Catalysed by diaminobutyrate-2-oxoglutarate transaminase: BS614_08670, BS614_29935.
* 3-Methyl-2-oxobutanoic acid => alpha-Isopropylmalate. alpha-Isopropylmalate + CoA <=> Acetyl-CoA + 3-Methyl-2-oxobutanoic acid + H2O (R01213, EC 2.3.3.13). Catalysed by 2-isopropylmalate synthase: BS614_10495, BS614_12700, BS614_14175.
* alpha-Isopropylmalate => (2R,3S)-3-Isopropylmalate. (2R,3S)-3-Isopropylmalate <=> alpha-Isopropylmalate (R10170, EC 4.2.1.33). Catalysed by 3-isopropylmalate/(R)-2-methylmalate dehydratase large subunit: BS614_22220; 3-isopropylmalate/(R)-2-methylmalate dehydratase small subunit: BS614_22215.
* (2R,3S)-3-Isopropylmalate => 4-Methyl-2-oxopentanoate. (2R,3S)-3-Isopropylmalate + NAD+ <=> 4-Methyl-2-oxopentanoate + CO2 + NADH + H+ (R10052, EC 1.1.1.85). Catalysed by 3-isopropylmalate dehydrogenase: BS614_12710.
* L-Aspartate => L-Asparagine. ATP + L-Aspartate + L-Glutamine + H2O <=> AMP + Diphosphate + L-Asparagine + L-Glutamate (R00578, EC 6.3.5.4). Catalysed by asparagine synthase (glutamine-hydrolysing): BS614_13155, BS614_26190, BS614_27525.
* L-Glutamate => L-Glutamine. ATP + L-Glutamate + Ammonia <=> ADP + Orthophosphate + L-Glutamine (R00253, EC 6.3.1.2). Catalysed by glutamine synthetase: BS614_13010, BS614_21435.
* L-Glutamine => L-Glutamate. 2 L-Glutamate + NADP+ <=> L-Glutamine + 2-Oxoglutarate + NADPH + H+ (R00114, EC 1.4.1.13). Catalysed by glutamate synthase (NADPH) large chain: BS614_10265; glutamate synthase (NADPH) small chain: BS614_21160.
* L-Threonine <=> Glycine. L-Threonine <=> Glycine + Acetaldehyde (R00751, EC 4.1.2.48). Catalysed by threonine aldolase: BS614_17950.
* Glycine <=> L-Serine. 5,10-Methylenetetrahydrofolate + Glycine + H2O <=> Tetrahydrofolate + L-Serine (R00945, EC 2.1.2.1). Catalysed by glycine hydroxymethyltransferase: BS614_00255, BS614_18500.
* L-Serine => Pyruvate. L-Serine <=> Pyruvate + Ammonia (R00220, EC 4.3.1.17, 4.3.1.19). Catalysed by L-serine dehydratase: BS614_05995, BS614_06000; threonine dehydratase: BS614_07360.
* (S)-1-Pyrroline-5-carboxylate => L-Proline. L-Proline + NAD+ <=> (S)-1-Pyrroline-5-carboxylate + NADH + H+ (R01248, EC 1.5.1.2). Catalysed by pyrroline-5-carboxylate reductase: BS614_22275.
* O-Phospho-L-serine => L-Cysteine. O-Phospho-L-serine + Hydrogen sulfide <=> L-Cysteine + Orthophosphate (R07274, EC 2.5.1.47). Catalysed by cysteine synthase: BS614_03360, BS614_23375.
* L-Histidinol => L-Histidine. L-Histidinol + 2 NAD+ + H2O <=> L-Histidine + 2 NADH + 2 H+ (R01158, EC 1.1.1.23). Catalysed by histidinol dehydrogenase: BS614_03795.
* L-Leucine <=> 4-Methyl-2-oxopentanoate. L-Leucine + 2-Oxoglutarate <=> 4-Methyl-2-oxopentanoate + L-Glutamate (R01090, EC 2.6.1.42). Catalysed by branched-chain amino acid aminotransferase: BS614_27240.

## Modules complete in this genome
* Lysine biosynthesis, DAP dehydrogenase pathway, aspartate => lysine (M00526)
* Lysine biosynthesis, DAP aminotransferase pathway, aspartate => lysine (M00527)
* Valine/isoleucine biosynthesis, pyruvate => valine / 2-oxobutanoate => isoleucine (M00019)
* Serine biosynthesis, glycerate-3P => serine (M00020)
* Cysteine biosynthesis, serine => cysteine (M00021)
* Shikimate pathway, phosphoenolpyruvate + erythrose-4P => chorismate (M00022)
* Histidine biosynthesis, PRPP => histidine (M00026)
* Ornithine biosynthesis, glutamate => ornithine (M00028)
* Formaldehyde assimilation, ribulose monophosphate pathway (M00345)
* Citrate cycle, first carbon oxidation, oxaloacetate => 2-oxoglutarate (M00010)
* Glycolysis, core module involving three-carbon compounds (M00002)
* PRPP biosynthesis, ribose-5P => PRPP (M00005)
* Proline biosynthesis, glutamate => proline (M00015)
* Methionine biosynthesis, aspartate => homoserine => methionine (M00017)
* Threonine biosynthesis, aspartate => homoserine => threonine (M00018)
* Isoleucine biosynthesis, threonine => 2-oxobutanoate => isoleucine (M00570)
* Leucine biosynthesis, 2-oxoisovalerate => 2-oxoisocaproate (M00432)
* Arginine biosynthesis, ornithine => arginine (M00844)
